S61_minglc_871_04-11-2021 (andreas-wagner-uzh/community-assembly-2022): Glyoxylate and dicarboxylate metabolism
Organism: an organism or community that the file does not name
7 reactions.
The model file names no subsystems; reactions are grouped by the subsystem or pathway that their identifiers have in BiGG, VMH, KEGG or MetaCyc, so a group may be only a fragment of its pathway.

- Dihydroxyfumarate => CO2 + 2h3oppan in the cytosol. Dihydroxyfumarate carboxy-lyase, no gene assigned.
- Dihydroxyfumarate <=> Oxaloglycolate in the cytosol. rxn02243, no gene assigned.
- NAD + meso-Tartrate <=> NADH + H+ + Oxaloglycolate in the cytosol. meso-Tartaric acid:NAD+ oxidoreductase, no gene assigned.
- Malyl-CoA <=> Acetyl-CoA + glx in the cytosol. (3S)-3-Carboxy-3-hydroxypropanoyl-CoA glyoxylate-lyase, no gene assigned.
- NADP + CoA + glx <=> NADPH + H+ + oxalcoa in the cytosol. Glyoxylate:NADP+ oxidoreductase (CoA-oxalylating), no gene assigned.
- oxalcoa => CO2 + forcoa in the cytosol. Oxalyl-CoA carboxy-lyase, no gene assigned.
- tartr-L <=> meso-Tartrate in the cytosol. (R,R)-Tartrate epimerase, no gene assigned.